Glutamate metabolism in Streptomyces coelicolor A3(2)
Subsystem of scoGEM, a genome-scale metabolic model of Streptomyces coelicolor A3(2). It holds 6 reactions and 11 genes.
The model file names no subsystems; reactions are grouped by the subsystem or pathway that their identifiers have in BiGG, VMH, KEGG or MetaCyc, so a group may be only a fragment of its pathway.

reaction | equation | compartment | EC | gene rule | PMID
glutamine synthetase | ATP + L-Glutamate + Ammonium => ADP + L-Glutamine + H+ + Phosphate | cytoplasm | 6.3.1.2 | SCO1613 or SCO2198 or SCO2210 or SCO2241 or SCO6962 | -
glutaminase | L-Glutamine + H2O => L-Glutamate + Ammonium | cytoplasm | 3.5.1.2 | SC4G1.15 [SCO7049] | -
Glutamate Decarboxylase | L-Glutamate + H+ => 4-Aminobutanoate + CO2 | cytoplasm | 4.1.1.15 | SCO3416 | -
glutamate dehydrogenase (NAD, irreversible) | L-Glutamate + H2O + NAD+ <=> 2-Oxoglutarate + H+ + NADH + Ammonium | cytoplasm | 1.4.1.2 | SCO2999 | -
glutamate synthase (NADH2) | 2-Oxoglutarate + L-Glutamine + H+ + NADH => 2 L-Glutamate + NAD+ | cytoplasm | 1.4.1.14 | (SC3C9.12 [SCO1977] or gltD [SCO2025]) and SCO2026 | -
glutamate synthase (NADPH) | 2-Oxoglutarate + L-Glutamine + H+ + NADPH => 2 L-Glutamate + NADP+ | cytoplasm | 1.4.1.13 | (SC3C9.12 [SCO1977] or gltD [SCO2025]) and SCO2026 | -